One subsystem of clo.ace.001 (qks1lver/mass), a genome-scale metabolic model of Clostridium acetobutylicum ATCC 824: 7 reactions and 5 genes.

1. alpha-glucosidase, EC 3.2.1.20
   H2O + Sucrose ⇌ (2R,3S,4R,5R)-2,3,4,5,6-pentahydroxyhexanal + D-Fructose  (cytoplasm)
   Genes: CAC2891

2. beta-fructofuranosidase, EC 3.2.1.26
   H2O + Raffinose ⇌ D-Fructose + Melibiose  (cytoplasm)
   Genes: CAC0425

3. beta-fructofuranosidase, EC 3.2.1.26
   H2O + Stachyose ⇌ D-Fructose + D-Gal alpha 1->6D-Gal alpha 1->6D-Glucose  (cytoplasm)
   Genes: CAC0425

4. protein-Npi-phosphohistidine---sugar phosphotransferase, EC 2.7.1.69
   Protein N(pi)-phospho-L-histidine + Lactose ⇌ Protein histidine + Lactose 6-phosphate  (cytoplasm)
   Genes: CAC2964|CAC2965

5. protein-Npi-phosphohistidine---sugar phosphotransferase, EC 2.7.1.69
   Protein N(pi)-phospho-L-histidine + Galactitol ⇌ Protein histidine + Galactitol 1-phosphate  (cytoplasm)
   Genes: CAC2956|CAC2957|CAC2958

6. protein-Npi-phosphohistidine---sugar phosphotransferase, EC 2.7.1.69
   Protein N(pi)-phospho-L-histidine + N-Acetyl-D-galactosamine ⇌ Protein histidine + N-Acetyl-D-galactosamine 6-phosphate  (cytoplasm)
   Genes: CAC1457

7. protein-Npi-phosphohistidine---sugar phosphotransferase, EC 2.7.1.69
   Protein N(pi)-phospho-L-histidine + D-Galactosamine ⇌ Protein histidine + D-Galactosamine 6-phosphate  (cytoplasm)
   Genes: CAC1457

Genes: CAC2891, CAC0425, CAC2964|CAC2965, CAC2956|CAC2957|CAC2958, CAC1457

Subsystem: Galactose metabolism|galactose metabolism